Pyrimidine catabolism in Burkholderiales bacterium
Subsystem of Burkholderiales bacterium 1_1_47 (cgj-tang/MAMBO_MCMC_run), a genome-scale metabolic model of Burkholderiales bacterium. It holds 3 reactions and 2 genes.
The model file names no subsystems; reactions are grouped by the subsystem or pathway that their identifiers have in BiGG, VMH, KEGG or MetaCyc, so a group may be only a fragment of its pathway.

1. beta-ureidopropionase (D-3-amino-isobutanoate forming) (BUP2), EC 3.5.1.6
   3-Ureidoisobutyrate + Water + 2 proton → D-3-Amino-isobutanoate + carbon dioxide + Ammonium  (cytosol)
   Genes: 0000000.0.peg.1175

2. 5-Methylcytosine aminohydrolase (MCSNAH1r), EC 3.5.4.1
   5-Methylcytosine + Water + proton → Ammonium + Thymine  (cytosol)
   Genes: 0000000.0.peg.1683

3. b-ureidopropionase (UPPN), EC 3.5.1.6
   N-carbamoyl-beta-alaninate + Water + 2 proton → beta-alanine + carbon dioxide + Ammonium  (cytosol)
   Genes: 0000000.0.peg.1175

Genes: 0000000.0.peg.1175, 0000000.0.peg.1683